One subsystem of AGORA2 Actinobacillus pleuropneumoniae S8, a genome-scale metabolic model of Actinobacillus pleuropneumoniae S8, version 2.01: 3 reactions and 5 genes.

reaction | equation | compartment | EC | gene rule | PMID
NADPH protein-disulfide oxidoreductase | NADP+ + Protein dithiol ⇌ H+ + NADPH + Protein disulfide | cytosol | - | B838_RS0109585 | -
triphosphoribosyl-dephospho-CoA synthase | ATP + Dephospho-CoA + H+ ⇌ Adenine + 2-(5-triphosphoribosyl)-3-dephospho-CoA | cytosol | - | B838_RS0103310 or upp [WP_005596420.1] or B838_RS0103295 | -
Peptide-methionine thioredoxin-disulfide S-oxidoreductase | H2O + Peptide-L-methionine + Oxidized thioredoxin ⇌ Peptide-L-methionine (R)-S-oxide + Reduced thioredoxin | cytosol | - | B838_RS0107935 | -

Genes: B838_RS0109585, B838_RS0103310, upp, B838_RS0103295, B838_RS0107935

Subsystem: Others